191610.3 (emmamglass/ProbioticsAndWomensHealth): Porphyrin and chlorophyll metabolism
Organism: Corynebacterium atypicum
26 reactions and 35 genes.
The model file names no subsystems; reactions are grouped by the subsystem or pathway that their identifiers have in BiGG, VMH, KEGG or MetaCyc, so a group may be only a fragment of its pathway.
Identifiers like bpl:BURPS1106A_1037 are KEGG genes, often of other species, which seem to stand in for this genome's matching genes.

1. CobT (rxn38087_c), EC 2.4.2.21
   Nicotinate ribonucleotide + Dimethylbenzimidazole <-> Niacin + alpha-Ribazole 5'-phosphate + H+  (cytosol)
   Genes: bpl:BURPS1106A_1037 or bpsa:BBU_1201 or cdo:CDOO_09630

2. alpha-ribazole 5-phosphate phosphatase (rxn03150_c), EC 3.1.3.73
   H2O + alpha-Ribazole 5'-phosphate -> alpha-Ribazole + Phosphate  (cytosol)
   Genes: cax:CATYP_07635 or sth:STH1924

3. RXN-10642 (rxn35415_c), EC 4.1.1.37
   UroporphyrinogenI + 4 H+ -> CoproporphyrinogenI + 4 CO2  (cytosol)
   Genes: cax:CATYP_01670

4. Ferroxidase, Iron Ii:Oxygen Oxidoreductase (rxn31826_c), EC 1.16.3.1
   O2 + 4 H+ + 4 Fe2+ <-> 4 fe3 + 2 H2O  (cytosol)
   Genes: cpra:CPter91_2217 or mmas:MYMAC_001868

5. S-Adenosyl-L-Methionine:Cobalt-Precorrin-5B (C1)-Methyltransferase (rxn07587_c), EC 2.1.1.195
   Cobalt-precorrin 5B + S-Adenosyl-L-methionine <-> Cobalt-precorrin 6 + S-Adenosyl-homocysteine + H+  (cytosol)
   Genes: fpr:FP2_02770 or fpa:FPR_29210 or fpra:CG447_11805 or pth:PTH_0951

6. Uroporphyrinogen Methyltransferase (rxn35413_c), EC 2.1.1.107
   2 S-Adenosyl-L-methionine + UroporphyrinogenIII <-> 2 S-Adenosyl-homocysteine + H+ + Precorrin 2  (cytosol)
   Genes: nbr:O3I_030625 or cted:CTEST_08165 or cmq:B840_01550

7. S-Adenosyl-L-Methionine:1-Precorrin-6Y C5,15-Methyltransferase (C-12-Decarboxylating) (rxn03491_c), EC 2.1.1.132
   Precorrin 6B + 2 S-Adenosyl-L-methionine <-> Precorrin 8 + CO2 + 2 S-Adenosyl-homocysteine + 2 H+  (cytosol)
   Genes: meg:DKB62_00750

8. Precorrin 5 <=> Precorrin 6X (rxn03534_c), EC 2.1.1.152
   Precorrin 5 + H2O + S-Adenosyl-L-methionine <-> S-Adenosyl-homocysteine + Acetate + 2 H+ + Precorrin 6A  (cytosol)
   Genes: mbry:B1812_16085

9. precorrin-6Y:NADP+ oxidoreductase (rxn03492_c), EC 1.3.1.54
   NADP + Precorrin 6B <-> Precorrin 6A + NADPH + H+  (cytosol)
   Genes: cax:CATYP_05315

10. S-Adenosyl-L-methionine:uroporphyrin-III C-methyltransferase (rxn02774_c), EC 1.3.1.76
   Precorrin 2 + NAD <-> Sirohydrochlorin + NADH + 2 H+  (cytosol)
   Genes: nbr:O3I_030625

11. Sirohydrochlorin Ferrochelatase (rxn28987_c), EC 4.99.1.4
   Fe2+ + Sirohydrochlorin <-> Siroheme + 2 H+  (cytosol)
   Genes: nbr:O3I_030625

12. Anaerobic Cobalt Chelatase (rxn37661_c), EC 4.99.1.3
   Co2+ + Sirohydrochlorin <-> Cobalt-precorrin 2 + 2 H+  (cytosol)
   Genes: kal:KALB_1452 or lgo:JCM16774_2166 or cted:CTEST_12150

13. precorrin-6A reductase (rxn04050_c), EC 1.3.1.54
   NADPH + 2 H+ + Cobalt-precorrin 6 <-> Cobalt-precorrin 6B + NADP  (cytosol)
   Genes: cax:CATYP_05315

14. NADH:cob(III)alamine oxidoreductase (rxn00072_c), EC 1.16.1.3
   2 Vitamin B12r + 2 H2O + NAD + H+ <-> 2 Aquacobalamin + NADH  (cytosol)
   Genes: tpty:NCTC11468_03464

15. adenosylcobyric acid synthase (glutamine-hydrolysing) (rxn03540_c), EC 6.3.5.10
   Adenosyl cobyrinate diamide + 4 H2O + 4 ATP + 4 L-Glutamine <-> Adenosylcobyric acid + 4 ADP + 4 Phosphate + 4 L-Glutamate + 4 H+  (cytosol)
   Genes: gur:Gura_0041

16. (S)-4-Amino-5-oxopentanoate 4,5-aminomutase (rxn38136_c), EC 5.4.3.8
   L-Glutamate1-semialdehyde <-> 5-Aminolevulinate  (cytosol)
   Genes: cax:CATYP_01680

17. 5-Aminolevulinate hydro-lyase(adding 5-aminolevulinate and (rxn28081_c), EC 4.2.1.24
   2 5-Aminolevulinate -> 2 H2O + H+ + Porphobilinogen  (cytosol)
   Genes: cax:CATYP_01650

18. (4-[2-carboxyethyl]-3-[carboxymethyl]pyrrol-2-yl)methyltransferase (hydrolysing) (rxn30743_c), EC 2.5.1.61, 4.3.1.8
   4 Porphobilinogen + H2O -> 4 NH3 + Hydroxymethylbilane  (cytosol)
   Genes: cax:CATYP_01635

19. Hydroxymethylbilane hydro-lyase(cyclizing) (rxn31104_c), EC 4.2.1.75
   Hydroxymethylbilane <-> H2O + UroporphyrinogenIII  (cytosol)
   Genes: cmq:B840_01550

20. Uroporphyrinogen Iii Decarboxylase (rxn27432_c), EC 4.1.1.37
   4 H+ + UroporphyrinogenIII -> CoproporphyrinogenIII + 4 CO2  (cytosol)
   Genes: cax:CATYP_01670

21. Coproporphyrinogen-Iii:S-Adenosyl-L-Methionine Oxidoreductase(Decarboxylating) (rxn32318_c), EC 1.3.98.3, 1.3.99.22
   2 S-Adenosyl-L-methionine + CoproporphyrinogenIII <-> ProtoporphyrinogenIX + 2 5'-Deoxyadenosine + 2 CO2 + 2 L-Methionine  (cytosol)
   Genes: sti:Sthe_2394

22. Protoporphyrinogen Oxidase (Ppox) (rxn31241_c), EC 1.3.3.4
   3 O2 + 2 ProtoporphyrinogenIX <-> 6 H2O + 2 Protoporphyrin  (cytosol)
   Genes: cax:CATYP_01675 or lxx:Lxx01060

23. Magnesium-protoporphyrin IX chelatase (rxn38539_c), EC 6.6.1.1
   Mg + Protoporphyrin + H2O + ATP <-> Mg-protoporphyrin IX + ADP + Phosphate + 3 H+  (cytosol)
   Genes: cax:CATYP_00710 or ppc:HMPREF9154_2917

24. FCLT (rxn30378_c), EC 4.99.1.1
   Protoporphyrin + Fe2+ <-> Heme + 2 H+  (cytosol)
   Genes: cfk:CFRA_05685 or soo:FBF35_02515

25. Heme O Biosynthesis (rxn38143_c), EC 2.5.1.-
   H2O + Heme + Farnesyldiphosphate <-> hemeO + PPi + H+  (cytosol)
   Genes: cax:CATYP_05020

26. Hydrogenobyrinic-Acid-A,C-Diamide:Cobalt Cobalt-Ligase (Adp-Forming) (rxn10476_c), EC 6.6.1.2
   Hydrogenobyrinate diamide + H2O + ATP + Co2+ <-> Cob(II)yrinate diamide + ADP + Phosphate + 5 H+  (cytosol)
   Genes: cax:CATYP_00720